reduced_model_S3 (LewisLabUCSD/iCHO3K): UBIQUINONE AND OTHER TERPENOID-QUINONE SYNTHESIS
Organism: an organism or community that the file does not name
19 reactions and 7 genes.

1. Sulfide:quinone oxidoreductase, mitochondrial
   2 H+ + ubiquinone-10 + reduced glutathione + hydrosulfide → ubiquinol-10 + s-sulfanylglutathione  (mitochondrion)
   Genes: Sqor

2. Sulfide:quinone oxidoreductase, mitochondrial
   ubiquinone-10 + hydrosulfide + hydrogen cyanide → ubiquinol-10 + thiocyanate  (mitochondrion)
   Genes: Sqor

3. 3,4 Hydroxyphenyl lactate formation, EC 1.1.1.222, 1.1.1.237
   H+ + NADH + 3-(4-hydroxyphenyl)pyruvate → NAD+ + 3 4 hydroxyphenyl lactate c9h9o4  (mitochondrion)
   Genes: Mdh2

4. 4-hydroxycinnamate formation, EC 4.2.1.-
   3 4 hydroxyphenyl lactate c9h9o4 → h2o + 4-Coumarate  (mitochondrion)

5. p-coumaroyl-CoA formation, EC 6.2.1.12
   CoA + atp c10h12n5o13p3 + 4-Coumarate → amp c10h12n5o7p + diphosphate + p coumaroyl coa c30h38n7o18p3s1  (mitochondrion)

6. 4-hydroxybenzoyl-CoA formation
   h2o + CoA + NAD+ + p coumaroyl coa c30h38n7o18p3s1 → acetyl-coa + H+ + NADH + 4 hydroxybenoyl coa c28h36n7o18p3s  (mitochondrion)

7. 4-hydroxybenzoate formation, EC 3.1.2.23
   h2o + 4 hydroxybenoyl coa c28h36n7o18p3s → CoA + H+ + 4-hydroxybenzoate  (mitochondrion)

8. Hydroxybenzoate Decaprenyltransferase, EC 2.5.1.39
   all trans decaprenyl diphosphate + 4-hydroxybenzoate → diphosphate + 3-decaprenyl-4-hydroxybenzoate  (mitochondrion)
   Genes: Coq2

9. Hydroxylation of 3-Decaprenyl-4-hydroxybenzoate (NADPH)
   H+ + o2 + NADPH + 3-decaprenyl-4-hydroxybenzoate → h2o + NADP+ + 3-decaprenyl-4,5-dihdydroxybenzoate  (mitochondrion)
   Genes: Coq6

10. dihydroxydecaprenylbenzoate methyltransferase
   s-adenosyl-l-methionine + 3-decaprenyl-4,5-dihdydroxybenzoate → H+ + s-adenosyl-l-homocysteine + 3-decaprenyl-4-hydroxy-5-methoxybenzoate  (mitochondrion)
   Genes: Coq3

11. 3-Decaprenyl-4-hydroxy-5-methoxybenzoate decarboxylation, EC 4.1.1
   H+ + 3-decaprenyl-4-hydroxy-5-methoxybenzoate → co2 + 2-decaprenyl-6-methoxyphenol  (mitochondrion)

12. Ubiquinone biosynthesis monooxgenase COQ6
   o2 + 2-decaprenyl-6-methoxyphenol → h2o + 2-decaprenyl-6-methoxy-1,4-benzoquinone  (mitochondrion)
   Genes: Coq6

13. Ubiquinone biosynthesis methyltransferase COQ5
   s-adenosyl-l-methionine + 2-decaprenyl-6-methoxy-1,4-benzoquinone → H+ + s-adenosyl-l-homocysteine + 2-decaprenyl-3-methyl-6-methoxy-1,4-benzoquinone  (mitochondrion)
   Genes: Coq5

14. Ubiquinone biosynthesis COQ7
   H+ + o2 + NADPH + 2-decaprenyl-3-methyl-6-methoxy-1,4-benzoquinone → h2o + NADP+ + 2-decaprenyl-3-methyl-5-hydroxy-6-methoxy-1,4-benzoquinone  (mitochondrion)
   Genes: Coq7

15. methyltransferase COQ3
   s-adenosyl-l-methionine + 2-decaprenyl-3-methyl-5-hydroxy-6-methoxy-1,4-benzoquinone → H+ + ubiquinone-10 + s-adenosyl-l-homocysteine  (mitochondrion)
   Genes: Coq3

16. HMR 6907
   3 H+ + o2 + NADPH + 2-decaprenyl-6-methoxyphenol → h2o + NADP+ + 2-methoxy-6-all trans-decaprenyl-2-methoxy-1,4-benzoquinol  (mitochondrion)
   Genes: Coq6

17. 2-Methoxy-6-Polyprenyl-1, 4-Benzoquinol Methylase
   s-adenosyl-l-methionine + 2-methoxy-6-all trans-decaprenyl-2-methoxy-1,4-benzoquinol → H+ + s-adenosyl-l-homocysteine + 6-methoxy-3-methyl-2-all-trans-decaprenyl-1,4-benzoquinol  (mitochondrion)
   Genes: Coq5

18. HMR 6909
   H+ + o2 + NADPH + 6-methoxy-3-methyl-2-all-trans-decaprenyl-1,4-benzoquinol → h2o + NADP+ + 3-demethylubiquinol-10  (mitochondrion)
   Genes: Coq7

19. 3-Demethylubiquinol 3-O-Methyltransferase
   s-adenosyl-l-methionine + 3-demethylubiquinol-10 → 3 H+ + ubiquinol-10 + s-adenosyl-l-homocysteine  (mitochondrion)
   Genes: Coq3

Genes: Sqor, Mdh2, Coq6, Coq3, Coq5, Coq7, Coq2